One subsystem of HOP92 (SysBioChalmers/EnzymeConstrained_humanModels), a genome-scale metabolic model of Homo sapiens: 375 reactions and 57 genes (part 1 of 3).

1. Transport into the Mitochondria (Carnitine)
   ocosatetraenoylcarnitine [cytosol] ⇌ ocosatetraenoylcarnitine [mitochondria]
   Genes: SLC25A20

2. Aldehyde Dehydrogenase (Pristanal, NAD)
   H2O + NAD+ + 2(S)-pristanal → 2 H+ + NADH + pristanic acid  (cytosol)
   Genes: ALDH3A2
   Evidence: PMID 11591435, 8528251

3. Fatty-Acid- Coenzyme A Ligase, EC 6.2.1.3
   ATP + CoA + pristanic acid → AMP + PPi + Pristanoyl Coenzyme A  (cytosol)
   Genes: SLC27A2
   Evidence: PMID 11591435

4. Transport into the Mitochondria (Carnitine)
   eicosanoylcarnitine [cytosol] ⇌ eicosanoylcarnitine [mitochondria]
   Genes: SLC25A20

5. C160 Transport into the Mitochondria
   L-palmitoylcarnitine [cytosol] ⇌ L-palmitoylcarnitine [mitochondria]
   Genes: SLC25A20
   Evidence: PMID 14598172

6. C161 Transport into the Mitochondria, EC 2.3.1.21
   palmitoleoyl-carnitine [cytosol] ⇌ palmitoleoyl-carnitine [mitochondria]
   Genes: SLC25A20

7. C180 Transport into the Mitochondria
   stearoylcarnitine [cytosol] ⇌ stearoylcarnitine [mitochondria]
   Genes: SLC25A20
   Evidence: PMID 14598172

8. Transport of Octadecenoyl Coenzyme A into Mitochondrial Matrix, EC 2.3.1.21
   L-carnitine + oleoyl-CoA ⇌ CoA + octadecenoylcarnitine(5)  (cytosol)
   Genes: CPT1A or CPT1C
   Evidence: PMID 1988962

9. C181 Transport into the Mitochondria, EC 2.3.1.21
   octadecenoylcarnitine(5) [cytosol] ⇌ octadecenoylcarnitine(5) [mitochondria]
   Genes: SLC25A20
   Evidence: PMID 14598172

10. Transport of Octadecenoyl Coenzyme A into Mitochondrial Matrix, EC 2.3.1.21
   CoA + octadecenoylcarnitine(5) ⇌ L-carnitine + oleoyl-CoA  (mitochondria)
   Genes: CPT2
   Evidence: PMID 1528846, 1988962

11. C161 Transport into the Mitochondria, EC 2.3.1.21
   CoA + hexadecenoylcarnitine(9) ⇌ (2E)-hexadecenoyl-CoA + L-carnitine  (mitochondria)
   Genes: CPT2

12. Beta Oxidation Fatty Acid, EC 4.2.1.74
   (2E)-hexadecenoyl-CoA + 4 CoA + 3 FAD + 4 H2O + 4 NAD+ → 4 acetyl-CoA + 3 FADH2 + 4 H+ + 4 NADH + octanoyl-CoA  (mitochondria)
   Genes: ACADM or ACADS

13. Acetyl Coenzyme A C-Acyltransferase, EC 2.3.1.16
   CoA + 3-Oxo-Cis-8-Tetradecenoyl Coenzyme A ⇌ acetyl-CoA + Cis-6-Dodecenoyl Coenzyme A  (mitochondria)
   Genes: HADHA or HADHB or ACAA2
   Evidence: PMID 10407780, 7775433

14. Acyl Coenzyme A Oxidase, EC 1.3.3.6
   O2 + Cis-6-Dodecenoyl Coenzyme A → H2O2 + trans,cis-lauro-2,6-dienoyl-CoA  (mitochondria)
   Genes: ACOX1
   Evidence: PMID 11356164, 7775433

15. Beta Oxidation of Med/Long Chain Fatty Acid, EC 1.3.99.3
   3 CoA + 3 FAD + 3 H2O + 3 NAD+ + octanoyl-CoA → 4 acetyl-CoA + 3 FADH2 + 3 H+ + 3 NADH  (mitochondria)
   Genes: ACADM or ACADS
   Evidence: PMID 2565344, 3035565

16. Trans-Oct-2-Enoyl Coenzyme A Reductase, EC 1.3.1.38
   NADP+ + octanoyl-CoA ⇌ (2E)-octenoyl-CoA + H+ + NADPH  (mitochondria)
   Genes: PECR or MECR
   Evidence: PMID 12654921

17. Acyl-CoA Oxidase, EC 1.3.3.6
   octanoyl-CoA + ubiquinone → (2E)-octenoyl-CoA + ubiquinol  (mitochondria)
   Genes: ACOX3 or ACOX1
   Evidence: PMID 17603022, 1774065, 3597357, 6240978, 7876265

18. Fatty Acid Beta Oxidation (C8->C6), Mitochondrial
   CoA + FAD + H2O + NAD+ + octanoyl-CoA → acetyl-CoA + FADH2 + H+ + hexanoyl-CoA + NADH  (mitochondria)
   Genes: ACADM and ECHS1 and HADH and ACAA2
   Evidence: PMID 20195903, 20490924

19. Trans-Hex-2-Enoyl Coenzyme A Reductase, EC 1.3.1.38
   (2E)-hexenoyl-CoA + H+ + NADPH ⇌ hexanoyl-CoA + NADP+  (mitochondria)
   Genes: PECR or MECR
   Evidence: PMID 12654921

20. Acyl-CoA Oxidase, EC 1.3.3.6
   hexanoyl-CoA + ubiquinone → (2E)-hexenoyl-CoA + ubiquinol  (mitochondria)
   Genes: ACOX3 or ACOX1
   Evidence: PMID 17603022, 1774065, 3597357, 6240978, 7876265

21. Fatty Acid Beta Oxidation (C6:1->C4:0), Mitochondrial
   (2E)-hexenoyl-CoA + CoA + H2O + NAD+ → acetyl-CoA + butyryl-CoA + H+ + NADH  (mitochondria)
   Genes: ECHS1 and HADH and ACAA2
   Evidence: PMID 20195903, 20490924

22. Fatty Acid Beta Oxidation (C4->C2), Mitochondrial
   butyryl-CoA + CoA + FAD + H2O + NAD+ → 2 acetyl-CoA + FADH2 + H+ + NADH  (mitochondria)
   Genes: ACADS and ECHS1 and HADH and ACAA2
   Evidence: PMID 20195903, 20490924

23. Fatty Acid Beta Oxidation (C6->C4), Mitochondrial
   CoA + FAD + H2O + hexanoyl-CoA + NAD+ → acetyl-CoA + butyryl-CoA + FADH2 + H+ + NADH  (mitochondria)
   Genes: ACADM and ECHS1 and HADH and ACAA2
   Evidence: PMID 20195903, 20490924

24. Trans-Hexadec-2-Enoyl Coenzyme A Reductase, EC 1.3.1.38
   NADP+ + palmitoyl-CoA ⇌ (2E)-hexadecenoyl-CoA + H+ + NADPH  (mitochondria)
   Genes: PECR or MECR
   Evidence: PMID 12654921

25. Carnitine Transferase, EC 2.6.1.1
   (9E)-octadecenoylcarnitine + CoA ⇌ (2E)-octadecenoyl-CoA + L-carnitine  (mitochondria)
   Genes: CPT2

26. Beta Oxidation Fatty Acid, EC 4.2.1.74
   (2E)-octadecenoyl-CoA + 5 CoA + 4 FAD + 5 H2O + 5 NAD+ → 5 acetyl-CoA + 4 FADH2 + 5 H+ + 5 NADH + octanoyl-CoA  (mitochondria)
   Genes: ACADM or ACADS

27. Carnitine Transferase
   CoA + Alpha-Linolenyl Carnitine ⇌ L-carnitine + linolenoyl-CoA  (mitochondria)
   Genes: CPT2

28. Carnitine Transferase
   CoA + (9Z,12Z,15Z,18Z,21Z)-tetracosapentaenoylcarnitine ⇌ L-carnitine + (9Z,12Z,15Z,18Z,21Z)-tetracosapentaenoyl-CoA  (mitochondria)
   Genes: CPT2

29. Carnitine Transferase
   CoA + (6Z,9Z,12Z,15Z,18Z)-tetracosapentaenoylcarnitine ⇌ L-carnitine + (6Z,9Z,12Z,15Z,18Z)-tetracosapentaenoyl-CoA  (mitochondria)
   Genes: CPT2

30. Carnitine Transferase, EC 3.6.1.15
   CoA + (9Z,12Z,15Z,18Z)-tetracosatetraenoylcarnitine ⇌ L-carnitine + (9Z,12Z,15Z,18Z)-tetracosatetraenoyl-CoA  (mitochondria)
   Genes: CPT2

31. Transport of 11-Octadecenoyl Carnitine into the Mitochondrial Matrix
   CoA + 11-Octadecenoyl Carnitine ⇌ L-carnitine + 11-Octadecenoyl Coenzyme A  (mitochondria)
   Genes: CPT2

32. Beta Oxidation Fatty Acid, EC 4.2.1.74
   5 CoA + 4 FAD + 5 H2O + 5 NAD+ + 11-Octadecenoyl Coenzyme A → 5 acetyl-CoA + 4 FADH2 + 5 H+ + 5 NADH + octanoyl-CoA  (mitochondria)
   Genes: ACADM or ACADS

33. Fatty Acid Beta Oxidation (C18:1->C16:1), Mitochondrial
   CoA + FAD + H2O + NAD+ + 11-Octadecenoyl Coenzyme A → acetyl-CoA + FADH2 + H+ + NADH + palmitoleoyl-CoA  (mitochondria)
   Genes: ACADVL and HADHA and HADHB
   Evidence: PMID 20195903, 20490924

34. Beta Oxidation Fatty Acid, EC 4.2.1.74
   4 CoA + 3 FAD + 4 H2O + 4 NAD+ + palmitoleoyl-CoA → 4 acetyl-CoA + 3 FADH2 + 4 H+ + 4 NADH + octanoyl-CoA  (mitochondria)
   Genes: ACADM or ACADS

35. Fatty Acid Beta Oxidation (C16:1->C14:1), Mitochondrial
   CoA + FAD + H2O + NAD+ + palmitoleoyl-CoA → acetyl-CoA + FADH2 + H+ + NADH + 7-Tetradecenoyl Coenzyme A  (mitochondria)
   Genes: ACADVL and HADHA and HADHB
   Evidence: PMID 20195903, 20490924

36. Fatty Acid Beta Oxidation (C14:1->C12:1), Mitochondrial
   CoA + FAD + H2O + NAD+ + 7-Tetradecenoyl Coenzyme A → acetyl-CoA + FADH2 + H+ + NADH + 5-Dodecenoyl Coenzyme A  (mitochondria)
   Genes: ACADVL and HADHA and HADHB
   Evidence: PMID 20195903, 20490924

37. Fatty Acid Beta Oxidation (C12:1->C10:1), Mitochondrial
   CoA + FAD + H2O + NAD+ + 5-Dodecenoyl Coenzyme A → acetyl-CoA + FADH2 + H+ + NADH + trans-3-decenoyl-CoA  (mitochondria)
   Genes: ACADM and ECHS1 and HADH and ACAA2
   Evidence: PMID 20195903, 20490924

38. Fatty Acid Beta Oxidation (C14:1->C14:1Oh), Mitochondrial
   FAD + H2O + 7-Tetradecenoyl Coenzyme A → FADH2 + 3-Hydroxy Tetradecenoyl-7 Coenzyme A  (mitochondria)
   Genes: ACADVL and HADHA
   Evidence: PMID 21281499

39. Transport of 3-Hydroxytetradecenoyl Coenzyme A from Mitochondria into Cytosol
   3-Hydroxy Tetradecenoyl-7 Coenzyme A [mitochondria] ⇌ 3-Hydroxy Tetradecenoyl-7 Coenzyme A [cytosol]
   Genes: DBI
   Evidence: PMID 20511713, 11859412, 16908521, 8001684

40. Production of 3-Hydroxytetradecenoyl Carnitine
   L-carnitine + 3-Hydroxy Tetradecenoyl-7 Coenzyme A ⇌ CoA + 3-Hydroxy Tetradecenoyl-7-Carnitine  (cytosol)
   Genes: CPT1A or CPT1C
   Evidence: PMID 21281499

41. Production of 3-Hydroxyhexadecenoylcoa
   FAD + H2O + palmitoleoyl-CoA → FADH2 + 3-Hydroxyhexadecenoyl Coenzyme A  (mitochondria)
   Genes: ACADVL and HADHA
   Evidence: PMID 9510849

42. Transport of 3-Hydroxyhexadecenoylcoa from Mitochondria into the Cytosol
   3-Hydroxyhexadecenoyl Coenzyme A [mitochondria] ⇌ 3-Hydroxyhexadecenoyl Coenzyme A [cytosol]
   Genes: DBI
   Evidence: PMID 20511713, 11859412, 16908521, 8001684

43. Production of 3-Hydroxyhexadecenoylcarnitine
   L-carnitine + 3-Hydroxyhexadecenoyl Coenzyme A ⇌ CoA + 3-Hydroxyhexadecenoylcarnitine  (cytosol)
   Genes: CPT1A or CPT1C

44. Beta Oxidation of Fatty Acid, EC 4.2.1.74
   5 CoA + 2 FAD + 5 H2O + linolenoyl-CoA + 5 NAD+ → 5 acetyl-CoA + 2 FADH2 + 5 H+ + 5 NADH + octanoyl-CoA  (mitochondria)
   Genes: ACADM or ACADS

45. Fatty Acid Beta Oxidation (C18:3->C16:3), Mitochondrial
   CoA + FAD + H2O + linolenoyl-CoA + NAD+ → acetyl-CoA + FADH2 + H+ + NADH + 7,10,13-Hexadecatrienoyl Coenzyme A  (mitochondria)
   Genes: ACADVL and HADHA and HADHB
   Evidence: PMID 20195903, 20490924

46. Fatty Acid Beta Oxidation (C16:3->C14:3), Mitochondrial
   CoA + FAD + H2O + NAD+ + 7,10,13-Hexadecatrienoyl Coenzyme A → acetyl-CoA + FADH2 + H+ + NADH + 5,8,11-Tetradecatrienoyl Coenzyme A  (mitochondria)
   Genes: ACADVL and HADHA and HADHB
   Evidence: PMID 20195903, 20490924

47. Fatty Acid Beta Oxidation (C14:3->C12:3), Mitochondrial
   CoA + FAD + H2O + NAD+ + 5,8,11-Tetradecatrienoyl Coenzyme A → acetyl-CoA + FADH2 + H+ + NADH + 3,6,9-Dodecatrienoyl Coenzyme A  (mitochondria)
   Genes: ACADVL and HADHA and HADHB
   Evidence: PMID 20195903, 20490924

48. Isomerization (C12:3), Mitochondrial
   3,6,9-Dodecatrienoyl Coenzyme A → 2,6,9-Dodecatrienoyl Coenzyme A  (mitochondria)
   Genes: ECI1

49. Fatty Acid Beta Oxidation (C12:3->C10:2), Mitochondrial
   CoA + H2O + NAD+ + 2,6,9-Dodecatrienoyl Coenzyme A → acetyl-CoA + H+ + NADH + 4,7-Decadienoyl Coenzyme A  (mitochondria)
   Genes: ECHS1 and HADH and ACAA2
   Evidence: PMID 20195903, 20490924

50. Fatty Acid Beta Oxidation (C10:2->C10:3), Mitochondrial
   FAD + 4,7-Decadienoyl Coenzyme A → FADH2 + 2,4,7-Decatrienoyl Coenzyme A  (mitochondria)
   Genes: ACADM
   Evidence: PMID 15337167

51. Fatty Acid Beta Oxidation (C10:3->C10:2), Mitochondrial
   H+ + NADPH + 2,4,7-Decatrienoyl Coenzyme A → NADP+ + 3,7-Decadienoyl Coenzyme A  (mitochondria)
   Genes: DECR1
   Evidence: PMID 7818482

52. Isomerization (C10:2), Mitochondrial
   3,7-Decadienoyl Coenzyme A → 2,7-Decadienoyl Coenzyme A  (mitochondria)
   Genes: ECI1

53. Fatty Acid Beta Oxidation (C10:2->C8:1), Mitochondrial
   CoA + H2O + NAD+ + 2,7-Decadienoyl Coenzyme A → acetyl-CoA + H+ + NADH + 5-Octenoyl Coenzyme A  (mitochondria)
   Genes: ECHS1 and HADH and ACAA2
   Evidence: PMID 20195903, 20490924

54. Fatty Acid Beta Oxidation (C8:1->C6:1), Mitochondrial
   CoA + FAD + H2O + NAD+ + 5-Octenoyl Coenzyme A → acetyl-CoA + FADH2 + H+ + NADH + 3-Hexenoyl Coenzyme A  (mitochondria)
   Genes: ACADM and ECHS1 and HADH and ACAA2
   Evidence: PMID 20195903, 20490924

55. Isomerization (C6:1), Mitochondrial
   3-Hexenoyl Coenzyme A → (2E)-hexenoyl-CoA  (mitochondria)
   Genes: ECI1

56. Hydrolysis of 7, 10, 13-Hexadecatrienoylcoa to 7, 10, 13-Hexadecatrienoic Acid, EC 3.1.2.2
   H2O + 7,10,13-Hexadecatrienoyl Coenzyme A → CoA + H+ + (Z,Z,Z)-7,10,13-Hexadecatrienoic Acid  (mitochondria)
   Genes: ACOT7 or ACOT8 or ACOT13 or ACOT2
   Evidence: PMID 11755680

57. Beta Oxidation Fatty Acid, EC 4.2.1.74
   5 CoA + 4 FAD + 5 H2O + 5 NAD+ + oleoyl-CoA → 5 acetyl-CoA + 4 FADH2 + 5 H+ + 5 NADH + octanoyl-CoA  (mitochondria)
   Genes: ACADM or ACADS

58. Arachidonic Acid Transport into the Mitochondria
   arachidonyl-carnitine [cytosol] ⇌ arachidonyl-carnitine [mitochondria]
   Genes: SLC25A20
   Evidence: PMID 14598172

59. Transport into the Mitochondria (Carnitine)
   (7Z,10Z,13Z,16Z,19Z)-docosapentaenoylcarnitine [cytosol] ⇌ (7Z,10Z,13Z,16Z,19Z)-docosapentaenoylcarnitine [mitochondria]
   Genes: SLC25A20

60. Transport into the Mitochondria (Carnitine), EC 3.5.4.12
   (4Z,7Z,10Z,13Z,16Z)-docosapentaenoylcarnitine [cytosol] ⇌ (4Z,7Z,10Z,13Z,16Z)-docosapentaenoylcarnitine [mitochondria]
   Genes: SLC25A20

61. Transport into the Mitochondria (Carnitine)
   eicosatrienoylcarnitine [cytosol] ⇌ eicosatrienoylcarnitine [mitochondria]
   Genes: SLC25A20

62. Transport of 8Z,11Z,14Z,17Z-Eicosatetraenoylcarnitine, Mitochondrial
   (8Z,11Z,14Z,17Z)-eicosatetraenoylcarnitine [cytosol] ⇌ (8Z,11Z,14Z,17Z)-eicosatetraenoylcarnitine [mitochondria]
   Genes: SLC25A20

63. Fatty-Acid- Coenzyme A Ligase, EC 6.2.1.3
   ATP + CoA + elaidate ⇌ (2E)-octadecenoyl-CoA + AMP + PPi  (cytosol)
   Genes: ACSL1
   Evidence: PMID 15292367

64. Carnitine O-Palmitoyltransferase, EC 2.3.1.21
   (2E)-octadecenoyl-CoA + L-carnitine ⇌ (9E)-octadecenoylcarnitine + CoA  (cytosol)
   Genes: CPT1A or CPT1C

65. Transport of (9E)-Octadecenoylcarnitine, Mitochondrial, EC 2.3.1.21
   (9E)-octadecenoylcarnitine [cytosol] ⇌ (9E)-octadecenoylcarnitine [mitochondria]
   Genes: SLC25A20

66. Fatty-Acid- Coenzyme A Ligase, EC 6.2.1.3
   ATP + CoA + Phytanate ⇌ AMP + phytanoyl-CoA + PPi  (cytosol)
   Genes: SLC27A2

67. Beta Oxidation of Long Chain Fatty Acid (Odd Chain), EC 1.3.99.3
   7 CoA + 7 FAD + 7 H2O + heptadecanoyl-CoA + 7 NAD+ → 7 acetyl-CoA + 7 FADH2 + 7 H+ + 7 NADH + propanoyl-CoA  (mitochondria)
   Genes: ACADM
   Evidence: PMID 2565344

68. Beta Oxidation of Fatty Acid, EC 4.2.1.74
   5 CoA + 3 FAD + 5 H2O + linoleoyl-CoA + 5 NAD+ → 5 acetyl-CoA + 3 FADH2 + 5 H+ + 5 NADH + octanoyl-CoA  (mitochondria)
   Genes: ACADM or ACADS

69. Beta Oxidation of Fatty Acid, EC 4.2.1.74
   (6Z,9Z)-octadecadienoyl-CoA + 5 CoA + 3 FAD + 5 H2O + 5 NAD+ → 5 acetyl-CoA + 3 FADH2 + 5 H+ + 5 NADH + octanoyl-CoA  (mitochondria)
   Genes: ACADM or ACADS

70. Beta Oxidation of Long Chain Fatty Acid, EC 4.2.1.74
   CoA + eicosanoyl-CoA + FAD + H2O + NAD+ → acetyl-CoA + FADH2 + H+ + NADH + stearoyl-CoA  (mitochondria)
   Genes: ACADM or ACADS

71. Beta Oxidation of Long Chain Fatty Acid, EC 1.3.99.3
   CoA + FAD + H2O + NAD+ + stearoyl-CoA → acetyl-CoA + FADH2 + H+ + NADH + palmitoyl-CoA  (mitochondria)
   Genes: ACADM or ACADS
   Evidence: PMID 2565344, 3035565

72. Beta Oxidation of Long Chain Fatty Acid, EC 1.3.99.3
   7 CoA + 7 FAD + 7 H2O + 7 NAD+ + palmitoyl-CoA → 8 acetyl-CoA + 7 FADH2 + 7 H+ + 7 NADH  (mitochondria)
   Genes: ACADM or ACADS
   Evidence: PMID 2565344, 3035565

73. Beta Oxidation of Long Chain Fatty Acid, EC 4.2.1.74
   4 CoA + 4 FAD + 4 H2O + 4 NAD+ + palmitoyl-CoA → 4 acetyl-CoA + 4 FADH2 + 4 H+ + 4 NADH + octanoyl-CoA  (mitochondria)
   Genes: ACADM or ACADS

74. Palmitoyl Coenzyme A:Oxygen 2-Oxidoreductase, EC 1.3.99.3
   palmitoyl-CoA + ubiquinone → (2E)-hexadecenoyl-CoA + ubiquinol  (mitochondria)
   Genes: ACADVL or ACOX3 or ACADM or ACOX1
   Evidence: PMID 17603022, 1774065, 3597357, 6240978, 7876265

75. Fatty Acid Beta Oxidation (C16->C14), Mitochondrial
   CoA + FAD + H2O + NAD+ + palmitoyl-CoA → acetyl-CoA + FADH2 + H+ + myristoyl-CoA + NADH  (mitochondria)
   Genes: ACADVL and HADHA and HADHB
   Evidence: PMID 20195903, 20490924

76. Beta Oxidation of Long Chain Fatty Acid, EC 1.3.99.3
   6 CoA + 6 FAD + 6 H2O + myristoyl-CoA + 6 NAD+ → 7 acetyl-CoA + 6 FADH2 + 6 H+ + 6 NADH  (mitochondria)
   Genes: ACADM or ACADS
   Evidence: PMID 2565344

77. Trans-Tetradec-2-Enoyl Coenzyme A Reductase, EC 1.3.1.38
   myristoyl-CoA + NADP+ ⇌ (2E)-tetradecenoyl-CoA + H+ + NADPH  (mitochondria)
   Genes: PECR or MECR
   Evidence: PMID 12654921

78. Acyl-CoA Oxidase, EC 1.3.3.6
   myristoyl-CoA + ubiquinone → (2E)-tetradecenoyl-CoA + ubiquinol  (mitochondria)
   Genes: ACOX3 or ACOX1
   Evidence: PMID 17603022, 1774065, 3597357, 6240978, 7876265

79. Fatty Acid Beta Oxidation (C14->C12), Mitochondrial
   CoA + FAD + H2O + myristoyl-CoA + NAD+ → acetyl-CoA + FADH2 + H+ + lauroyl-CoA + NADH  (mitochondria)
   Genes: ACADVL and HADHA and HADHB
   Evidence: PMID 20195903, 20490924

80. Trans-Dodec-2-Enoyl Coenzyme A Reductase, EC 1.3.1.38
   lauroyl-CoA + NADP+ ⇌ (2E)-dodecenoyl-CoA + H+ + NADPH  (mitochondria)
   Genes: PECR or MECR
   Evidence: PMID 12654921

81. Acyl-CoA Oxidase, EC 1.3.3.6
   lauroyl-CoA + ubiquinone → (2E)-dodecenoyl-CoA + ubiquinol  (mitochondria)
   Genes: ACOX3 or ACOX1
   Evidence: PMID 17603022, 1774065, 3597357, 6240978, 7876265

82. Fatty Acid Beta Oxidation (C12->C10), Mitochondrial
   CoA + FAD + H2O + lauroyl-CoA + NAD+ → acetyl-CoA + decanoyl-CoA + FADH2 + H+ + NADH  (mitochondria)
   Genes: ACADM and ECHS1 and HADH and ACAA2
   Evidence: PMID 20195903, 20490924

83. Trans-Dec-2-Enoyl Coenzyme A Reductase, EC 1.3.1.38
   decanoyl-CoA + NADP+ ⇌ (2E)-decenoyl-CoA + H+ + NADPH  (mitochondria)
   Genes: PECR or MECR
   Evidence: PMID 12654921

84. Fatty Acid Beta Oxidation (C10:1->C8), Mitochondrial
   (2E)-decenoyl-CoA + CoA + H2O + NAD+ → acetyl-CoA + H+ + NADH + octanoyl-CoA  (mitochondria)
   Genes: ECHS1 and HADH and ACAA2
   Evidence: PMID 20195903, 20490924

85. Acyl-CoA Oxidase, EC 1.3.3.6
   decanoyl-CoA + ubiquinone → (2E)-decenoyl-CoA + ubiquinol  (mitochondria)
   Genes: ACOX3 or ACOX1
   Evidence: PMID 17603022, 1774065, 3597357, 6240978, 7876265

86. Fatty Acid Beta Oxidation (C10->Ohc10), Mitochondrial
   decanoyl-CoA + FAD + H2O → (S)-hydroxydecanoyl-CoA + FADH2  (mitochondria)
   Genes: ACADM and ECHS1
   Evidence: PMID 1730577, 1912723, 7318031

87. Transport of (S)-3-Hydroxydecanoyl Coenzyme A from Mitochondria into the Cytosol
   (S)-hydroxydecanoyl-CoA [mitochondria] ⇌ (S)-hydroxydecanoyl-CoA [cytosol]
   Genes: DBI
   Evidence: PMID 20511713, 11859412, 16908521, 8001684

88. Production of 3-Ohdecanoylcarnitinec
   L-carnitine + (S)-hydroxydecanoyl-CoA ⇌ CoA + 3-Hydroxydecanoylcarnitine  (cytosol)
   Genes: CPT1A or CPT1C

89. Fatty Acid Beta Oxidation (C10->C8), Mitochondrial
   CoA + decanoyl-CoA + FAD + H2O + NAD+ → acetyl-CoA + FADH2 + H+ + NADH + octanoyl-CoA  (mitochondria)
   Genes: ACADM and ECHS1 and HADH and ACAA2
   Evidence: PMID 20195903, 20490924

90. Fatty Acid Beta Oxidation (C12->Ohc12), Mitochondrial
   FAD + H2O + lauroyl-CoA → (S)-3-hydroxydodecanoyl-CoA + FADH2  (mitochondria)
   Genes: ACADM and ECHS1
   Evidence: PMID 1730577

91. Transport of (S)-3-Hydroxydodecanoyl Coenzyme A from Mitochondria into the Cytosol
   (S)-3-hydroxydodecanoyl-CoA [mitochondria] ⇌ (S)-3-hydroxydodecanoyl-CoA [cytosol]
   Genes: DBI
   Evidence: PMID 20511713, 11859412, 16908521, 8001684

92. Production of 3-Ohdodecanoylcarnitinec
   L-carnitine + (S)-3-hydroxydodecanoyl-CoA ⇌ CoA + 3-Hydroxydodecanoylcarnitine  (cytosol)
   Genes: CPT1A or CPT1C

93. Fatty Acid Beta Oxidation (C14->C14Oh), Mitochondrial
   FAD + H2O + myristoyl-CoA → (S)-3-hydroxytetradecanoyl-CoA + FADH2  (mitochondria)
   Genes: ACADVL and HADHA
   Evidence: PMID 11427448

94. Transport of (S)-3-Hydroxytetradecanoyl Coenzyme A from Mitochondria into the Cytosol
   (S)-3-hydroxytetradecanoyl-CoA [mitochondria] ⇌ (S)-3-hydroxytetradecanoyl-CoA [cytosol]
   Genes: DBI
   Evidence: PMID 20511713, 11859412, 16908521, 8001684

95. Production of 3-Hydroxytetradecanoylcarnitine
   L-carnitine + (S)-3-hydroxytetradecanoyl-CoA ⇌ CoA + 3-Hydroxy-Tetradecanoyl Carnitine  (cytosol)
   Genes: CPT1A or CPT1C

96. Fatty Acid Beta Oxidation (C16->C16Oh), Mitochondrial
   FAD + H2O + palmitoyl-CoA → FADH2 + 3-Hydroxyhexadecanoyl Coenzyme A  (mitochondria)
   Genes: ACADVL and HADHA
   Evidence: PMID 9510849

97. Transport of 3-Hydroxyhexadecanoylcoa from Mitochondria into the Cytosol
   3-Hydroxyhexadecanoyl Coenzyme A [mitochondria] ⇌ 3-Hydroxyhexadecanoyl Coenzyme A [cytosol]
   Genes: DBI
   Evidence: PMID 20511713, 11859412, 16908521, 8001684

98. Production of 3-Hydroxyhexadecanoylcarnitinec
   L-carnitine + 3-Hydroxyhexadecanoyl Coenzyme A ⇌ CoA + 3-Hydroxyhexadecanoylcarnitine  (cytosol)
   Genes: CPT1A or CPT1C

99. Fatty Acid Beta Oxidation (C18->C18Oh), Mitochondrial
   FAD + H2O + stearoyl-CoA → FADH2 + (S)-3-Hydroxyoctadecanoyl Coenzyme A  (mitochondria)
   Genes: ACADVL and HADHA
   Evidence: PMID 11751554

100. Transport of (S)-3-Hydroxyoctadecanoyl Coenzyme A from Mitochondria into the Cytosol
   (S)-3-Hydroxyoctadecanoyl Coenzyme A [mitochondria] ⇌ (S)-3-Hydroxyoctadecanoyl Coenzyme A [cytosol]
   Genes: DBI
   Evidence: PMID 20511713, 11859412, 16908521, 8001684

101. Production of 3-Hydroxyoctadecanoylcarnitine
   L-carnitine + (S)-3-Hydroxyoctadecanoyl Coenzyme A ⇌ CoA + 3-Hydroxyoctadecanoyl Carnitine  (cytosol)
   Genes: CPT1A or CPT1C
   Evidence: PMID 7977144

102. Beta Oxidation of Fatty Acid, EC 4.2.1.74
   CoA + dihomo-gamma-linolenoyl-CoA + FAD + H2O + NAD+ → acetyl-CoA + FADH2 + gamma-linolenoyl-CoA + H+ + NADH  (mitochondria)
   Genes: ACADM or ACADS

103. Beta Oxidation of Fatty Acid, EC 4.2.1.74
   5 CoA + gamma-linolenoyl-CoA + 5 H2O + 5 NAD+ + 2 O2 → 5 acetyl-CoA + 5 H+ + 2 H2O2 + 5 NADH + octanoyl-CoA  (mitochondria)
   Genes: ACADM or ACADS

104. Fatty Acid Beta Oxidation (C18:3->C16:3), Mitochondrial
   CoA + FAD + gamma-linolenoyl-CoA + H2O + NAD+ → acetyl-CoA + FADH2 + H+ + NADH + 4,7,10-Hexadecatrienoyl Coenzyme A  (mitochondria)
   Genes: ACADVL and HADHA and HADHB
   Evidence: PMID 20195903, 20490924

105. Fatty Acid Beta Oxidation (C16:3->C16:4), Mitochondrial
   FAD + 4,7,10-Hexadecatrienoyl Coenzyme A → FADH2 + 2,4,7,10-Hexadecatetraenoyl Coenzyme A  (mitochondria)
   Genes: ACADVL

106. Fatty Acid Beta Oxidation (C16:4->C16:3), Mitochondrial
   H+ + NADPH + 2,4,7,10-Hexadecatetraenoyl Coenzyme A → NADP+ + 3,7,10-Hexadecatrienoyl Coenzyme A  (mitochondria)
   Genes: DECR1
   Evidence: PMID 7818482

107. Isomerization (C16:3), Mitochondrial
   3,7,10-Hexadecatrienoyl Coenzyme A → 2,7,10-Hexadecatrienoyl Coenzyme A  (mitochondria)
   Genes: ECI1

108. Fatty Acid Beta Oxidation (C16:3->C14:2), Mitochondrial
   CoA + H2O + NAD+ + 2,7,10-Hexadecatrienoyl Coenzyme A → acetyl-CoA + H+ + NADH + 5,8-Tetradecadienoyl Coenzyme A  (mitochondria)
   Genes: HADHA and HADHB
   Evidence: PMID 20195903, 20490924

109. Fatty Acid Beta Oxidation (C14:2->C12:2), Mitochondrial
   CoA + FAD + H2O + NAD+ + 5,8-Tetradecadienoyl Coenzyme A → acetyl-CoA + FADH2 + H+ + NADH + 3,6-Dodecadienoyl Coenzyme A  (mitochondria)
   Genes: ACADVL and HADHA and HADHB
   Evidence: PMID 20195903, 20490924

110. Isomerization (C12:2), Mitochondrial
   3,6-Dodecadienoyl Coenzyme A → 2,6-Dodecadienoyl Coenzyme A  (mitochondria)
   Genes: ECI1

111. Fatty Acid Beta Oxidation (C12:2->C10:1), Mitochondrial
   CoA + H2O + NAD+ + 2,6-Dodecadienoyl Coenzyme A → 4-cis-decenoyl-CoA + acetyl-CoA + H+ + NADH  (mitochondria)
   Genes: ECHS1 and HADH and ACAA2
   Evidence: PMID 20195903, 20490924

112. Acyl Coenzyme A Oxidase, EC 1.3.3.6
   4-cis-decenoyl-CoA + O2 → 2-trans-4-cis-decadienoyl-CoA + H2O2  (mitochondria)
   Genes: ACOX1
   Evidence: PMID 11356164, 7775433

113. Reduction (C10:2->C10:1), Mitochondrial
   2-trans-4-cis-decadienoyl-CoA + H+ + NADPH → NADP+ + trans-3-decenoyl-CoA  (mitochondria)
   Genes: DECR1
   Evidence: PMID 7818482

114. Beta Oxidation Fatty Acid, EC 4.2.1.74
   (8Z,11Z,14Z,17Z)-eicosatetraenoyl-CoA + CoA + FAD + H2O + NAD+ → (6Z,9Z,12Z,15Z)-octadecatetraenoyl-CoA + acetyl-CoA + FADH2 + H+ + NADH  (mitochondria)
   Genes: ACADM or ACADS

115. Beta Oxidation of Fatty Acid, EC 4.2.1.74
   (6Z,9Z,12Z,15Z)-octadecatetraenoyl-CoA + 5 CoA + FAD + 5 H2O + 5 NAD+ → 5 acetyl-CoA + FADH2 + 5 H+ + 5 NADH + octanoyl-CoA  (mitochondria)
   Genes: ACADM or ACADS

116. Fatty Acid Beta Oxidation (C18:4->C16:4), Mitochondrial
   (6Z,9Z,12Z,15Z)-octadecatetraenoyl-CoA + CoA + FAD + H2O + NAD+ → acetyl-CoA + FADH2 + H+ + NADH + 4,7,10,13-Hexadecatetraenoyl Coenzyme A  (mitochondria)
   Genes: ACADVL and HADHA and HADHB
   Evidence: PMID 20195903, 20490924

117. Fatty Acid Beta Oxidation (C16:4->C16:5), Mitochondrial
   FAD + 4,7,10,13-Hexadecatetraenoyl Coenzyme A → FADH2 + 2,4,7,10,13-Hexadecapentaenoyl Coenzyme A  (mitochondria)
   Genes: ACADVL

118. Fatty Acid Beta Oxidation (C16:5->C16:4), Mitochondrial
   H+ + NADPH + 2,4,7,10,13-Hexadecapentaenoyl Coenzyme A → NADP+ + 3,7,10,13-Hexadecatetraenoyl Coenzyme A  (mitochondria)
   Genes: DECR1
   Evidence: PMID 7818482

119. Isomerization (C16:4), Mitochondrial
   3,7,10,13-Hexadecatetraenoyl Coenzyme A → 2,7,10,13-Hexadecatetraenoyl Coenzyme A  (mitochondria)
   Genes: ECI1

120. Fatty Acid Beta Oxidation (C16:4->C14:3), Mitochondrial
   CoA + H2O + NAD+ + 2,7,10,13-Hexadecatetraenoyl Coenzyme A → acetyl-CoA + H+ + NADH + 5,8,11-Tetradecatrienoyl Coenzyme A  (mitochondria)
   Genes: HADHA and HADHB
   Evidence: PMID 20195903, 20490924

121. Beta Oxidation of Long Chain Fatty Acid, EC 4.2.1.74
   (7Z,10Z,13Z,16Z)-docosatetraenoyl-CoA + CoA + FAD + H2O + NAD+ → acetyl-CoA + arachidonyl-CoA + FADH2 + H+ + NADH  (mitochondria)
   Genes: ACADM or ACADS

122. Beta Oxidation of Long Chain Fatty Acid, EC 1.3.99.3
   arachidonyl-CoA + 9 CoA + 5 FAD + 9 H2O + 9 NAD+ → 10 acetyl-CoA + 5 FADH2 + 9 H+ + 9 NADH  (mitochondria)
   Genes: ACADM or ACADS
   Evidence: PMID 2565344, 3035565

123. Beta Oxidation of Long Chain Fatty Acid, EC 4.2.1.74
   (4Z,7Z,10Z,13Z,16Z)-docosapentaenoyl-CoA + CoA + H2O + NAD+ + O2 → (5Z,8Z,11Z,14Z,17Z)-eicosapentaenoyl-CoA + acetyl-CoA + H+ + H2O2 + NADH  (mitochondria)
   Genes: ACADM or ACADS

124. Beta Oxidation of Fatty Acid, EC 4.2.1.74
   (5Z,8Z,11Z,14Z,17Z)-eicosapentaenoyl-CoA + CoA + H2O + NAD+ → (6Z,9Z,12Z,15Z)-octadecatetraenoyl-CoA + acetyl-CoA + H+ + NADH  (mitochondria)
   Genes: ACADM or ACADS

125. Beta Oxidation of Long Chain Fatty Acid, EC 4.2.1.74
   (4Z,7Z,10Z,13Z,16Z,19Z)-docosahexaenoyl-CoA + CoA + H2O + NAD+ → (5Z,8Z,11Z,14Z,17Z)-eicosapentaenoyl-CoA + acetyl-CoA + H+ + NADH  (mitochondria)
   Genes: ACADM or ACADS
   Evidence: PMID 2565344, 3035565

126. Beta Oxidation of Long Chain Fatty Acid, EC 4.2.1.74
   (15Z)-tetracosenoyl-CoA + 3 CoA + 3 H2O + 3 NAD+ + 3 O2 → 3 acetyl-CoA + 3 H+ + 3 H2O2 + 3 NADH + oleoyl-CoA  (peroxisome)
   Genes: (ACAA1 and HSD17B4 and ACOX1) or (ACAA1 and EHHADH and ACOX1)

127. Acetyl Coenzyme A C-Acyltransferase, EC 2.3.1.16
   3-oxo-all-cis-6,9,12,15,18-tetracosapentaenoyl-CoA + CoA + 2 H+ ⇌ acetyl-CoA + (7Z,10Z,13Z,16Z)-docosatetraenoyl-CoA  (peroxisome)
   Genes: ACAA1
   Evidence: PMID 11734209

128. Beta Oxidation of Long Chain Fatty Acid, EC 4.2.1.74
   CoA + H2O + NAD+ + O2 + (7Z,10Z,13Z,16Z)-docosatetraenoyl-CoA → acetyl-CoA + arachidonyl-CoA + H+ + H2O2 + NADH  (peroxisome)
   Genes: (ACAA1 and HSD17B4 and ACOX1) or (ACAA1 and EHHADH and ACOX1)

129. Palmitoyl Coenzyme A:L-Carnitine O-Palmitoyltransferase, EC 2.3.1.21
   arachidonyl-CoA + L-carnitine → CoA + arachidonyl-carnitine  (peroxisome)
   Genes: CPT1A and CPT2
   Evidence: PMID 1735445, 1988962, 2355017, 6361812, 7892212

Subsystem: Fatty acid oxidation